AGORA 1.03 Veillonella atypica ACS-049-V-Sch6: Heme synthesis
Organism: Veillonella atypica ACS-049-V-Sch6
9 reactions and 8 genes.

1. glutamate-1-semialdehyde aminotransferase, EC 5.4.3.8
   L-Glutamate 1-semialdehyde <=> 5-Amino-4-oxopentanoate  (cytosol)
   Genes: g.3463.peg.204

2. Porphobilinogen Synthase, EC 4.2.1.24
   2 5-Amino-4-oxopentanoate => 2 H2O + H+ + Porphobilinogen  (cytosol)
   Genes: g.3463.peg.286

3. Hydroxymethylbilane Synthase, EC 2.5.1.61, 4.3.1.8
   H2O + 4 Porphobilinogen => Hydroxymethylbilane + 4 Ammonium  (cytosol)
   Genes: g.3463.peg.22

4. Uroporphyrinogen-Iii Synthase, EC 4.2.1.75
   Hydroxymethylbilane => H2O + Uroporphyrinogen III  (cytosol)
   Genes: g.3463.peg.152

5. Uroporphyrinogen Decarboxylase (Uroporphyrinogen Iii), EC 4.1.1.37
   4 H+ + Uroporphyrinogen III => 4 CO2 + Coproporphyrinogen III  (cytosol)
   Genes: g.3463.peg.1597

6. Coproporphyrinogen Oxidase (O2 Required), EC 1.3.3.3
   Coproporphyrinogen III + 2 H+ + O2 => 2 CO2 + 2 H2O + Protoporphyrinogen IX  (cytosol)
   Genes: g.3463.peg.704

7. protoporphyrin hydrolase
   3 O2 + 2 Protoporphyrinogen IX => 6 H2O + 2 Protoporphyrin  (cytosol)
   Genes: g.3463.peg.1564

8. Ferrochelatase, Cytosol
   Fe2+ + Protoporphyrin => 2 H+ + Protoheme  (cytosol)
   Genes: g.3463.peg.1328

9. uroporphyrinogen decarboxylase (uroporphyrinogen I)
   UroporphyrinogenI + 4 H+ => 4 CO2 + Coproporphyrinogen I  (cytosol)
   Genes: g.3463.peg.1597